Butanoate metabolism - Streptococcus pyogenes MGAS10270 (serotype M2)
KEGG pathway sph00650
Organism: Streptococcus pyogenes MGAS10270 (serotype M2) (Prokaryotes > Bacteria > Bacilli > Streptococcus)
Derived from the reference map by orthology, which does not show that the pathway is active here.
Class: Metabolism > Carbohydrate metabolism

Ketone body biosynthesis, acetyl-CoA => acetoacetate/3-hydroxybutyrate/acetone (module M00088, partly present):
1. Acetyl-CoA <=> Acetoacetyl-CoA. 2 Acetyl-CoA <=> CoA + Acetoacetyl-CoA (R00238, EC 2.3.1.9). Catalysed by acetyl-CoA C-acetyltransferase: atoB (MGAS10270_Spy1461), MGAS10270_Spy0121, MGAS10270_Spy0433.
2. Acetoacetyl-CoA + Acetyl-CoA => (S)-3-Hydroxy-3-methylglutaryl-CoA. (S)-3-Hydroxy-3-methylglutaryl-CoA + CoA <=> Acetyl-CoA + H2O + Acetoacetyl-CoA (R01978, EC 2.3.3.10). Catalysed by hydroxymethylglutaryl-CoA synthase: mvaS1 (MGAS10270_Spy0745).
3. (S)-3-Hydroxy-3-methylglutaryl-CoA => Acetoacetate + Acetyl-CoA. Reaction R01360. No gene is listed for this step.
4. Acetoacetate <=> (R)-3-Hydroxybutanoate. (R)-3-Hydroxybutanoate + NAD+ <=> Acetoacetate + NADH + H+ (R01361, EC 1.1.1.30). Catalysed by 3-hydroxybutyrate dehydrogenase: MGAS10270_Spy1464.
5. From the product of step 3: Acetoacetate => Acetone. Reaction R01366. No gene is listed for this step.

Further reactions:
  Succinate semialdehyde => Succinate. Succinate semialdehyde + NAD+ + H2O <=> Succinate + NADH + H+ (R00713, EC 1.2.1.16). Catalysed by succinate-semialdehyde dehydrogenase / glutarate-semialdehyde dehydrogenase: gabD (MGAS10270_Spy0903).
  Succinate semialdehyde => Succinate. Succinate semialdehyde + NADP+ + H2O <=> Succinate + NADPH + H+ (R00714, EC 1.2.1.16, 1.2.1.79). Catalysed by succinate-semialdehyde dehydrogenase / glutarate-semialdehyde dehydrogenase: gabD.
  Acetoacetyl-CoA <=> Acetoacetate. Acetoacetyl-CoA + Acetate <=> Acetoacetate + Acetyl-CoA (R01359, EC 2.8.3.8). Catalysed by acetate CoA/acetoacetate CoA-transferase alpha subunit: atoD2 (MGAS10270_Spy0122), atoD1 (MGAS10270_Spy1462); acetate CoA/acetoacetate CoA-transferase beta subunit: MGAS10270_Spy0123, atoA (MGAS10270_Spy1463).
  Propan-2-ol <=> Acetone. Propan-2-ol + NAD+ <=> Acetone + NADH + H+ (R10703, EC 1.1.1.-). Catalysed by alcohol dehydrogenase: MGAS10270_Spy0950.
  Pyruvate => Acetyl-CoA. Acetyl-CoA + Formate <=> CoA + Pyruvate (R00212, EC 2.3.1.54). Catalysed by formate C-acetyltransferase: pfl (MGAS10270_Spy1636).
  (R)-Acetoin <=> (R,R)-Butane-2,3-diol. (R,R)-Butane-2,3-diol + NAD+ <=> (R)-Acetoin + NADH + H+ (R02946, EC 1.1.1.4). Catalysed by meso-butanediol dehydrogenase / (S,S)-butanediol dehydrogenase / diacetyl reductase: MGAS10270_Spy0529.
  Diacetyl => (R)-Acetoin. (R)-Acetoin + NAD+ <=> Diacetyl + NADH + H+ (R02855, EC 1.1.1.303). Catalysed by meso-butanediol dehydrogenase / (S,S)-butanediol dehydrogenase / diacetyl reductase: MGAS10270_Spy0529.
  Diacetyl => (S)-Acetoin. Diacetyl + NADH + H+ <=> (S)-Acetoin + NAD+ (R09078, EC 1.1.1.304). Catalysed by meso-butanediol dehydrogenase / (S,S)-butanediol dehydrogenase / diacetyl reductase: MGAS10270_Spy0529.
  (S)-Acetoin <=> (S,S)-Butane-2,3-diol. (S,S)-Butane-2,3-diol + NAD+ <=> (S)-Acetoin + NADH + H+ (R03707, EC 1.1.1.76). Catalysed by meso-butanediol dehydrogenase / (S,S)-butanediol dehydrogenase / diacetyl reductase: MGAS10270_Spy0529.
  Butanal => Butanoyl-CoA. Butanal + CoA + NAD+ <=> Butanoyl-CoA + NADH + H+ (R01172, EC 1.2.1.10). Catalysed by acetaldehyde dehydrogenase / alcohol dehydrogenase: MGAS10270_Spy0042.
  Butanoyl-CoA <=> Butanoic acid. Butanoyl-CoA + Acetate <=> Butanoic acid + Acetyl-CoA (R01179, EC 2.8.3.8). Catalysed by acetate CoA/acetoacetate CoA-transferase alpha subunit: atoD2, atoD1; acetate CoA/acetoacetate CoA-transferase beta subunit: MGAS10270_Spy0123, atoA.
  Glutaconyl-1-CoA => Crotonoyl-CoA. Glutaconyl-1-CoA <=> Crotonoyl-CoA + CO2 (R03028, EC 1.3.8.6, 7.2.4.5). Catalysed by carboxybiotin decarboxylase: MGAS10270_Spy1011, oadB (MGAS10270_Spy1017); glutaconyl-CoA/methylmalonyl-CoA decarboxylase subunit gamma: MGAS10270_Spy1010, MGAS10270_Spy1016.
  meso-2,3-Butanediol <=> (R)-Acetoin. meso-2,3-Butanediol + NAD+ <=> (R)-Acetoin + NADH + H+ (R10505, EC 1.1.1.-). Catalysed by meso-butanediol dehydrogenase / (S,S)-butanediol dehydrogenase / diacetyl reductase: MGAS10270_Spy0529.
